One subsystem of Path2Models BMID000000142174, a genome-scale metabolic model of Lactobacillus amylovorus (strain GRL 1118): 23 reactions and 12 genes.
The model assigns no subsystems; reactions are grouped by the KEGG pathway of their KEGG reaction, so a group may be only a fragment of its pathway. Arrows are two-way because the pipeline did not curate directions.

1. alpha-D-Glucose 1-phosphate 1,6-phosphomutase, EC 5.4.2.10, 5.4.2.2, 5.4.2.5, 5.4.2.6, 5.4.2.8
   alpha-D-glucose 6-phosphate(2-) <-> alpha-D-glucose 1-phosphate(2-)  (intracellular)
   Genes: LAB52_RS03520

2. UTP:alpha-D-glucose-1-phosphate uridylyltransferase, EC 2.7.7.9
   H(+) + diphosphate(3-) + UDP-D-glucose(2-) <-> H(+) + UTP (3-) + alpha-D-glucose 1-phosphate(2-)  (intracellular)
   Genes: galU or galU

3. UDP-glucose:alpha-D-galactose-1-phosphate uridylyltransferase, EC 2.7.7.12
   alpha-D-galactose 1-phosphate(2-) + UDP-D-glucose(2-) <-> alpha-D-glucose 1-phosphate(2-) + UDP-alpha-D-galactose  (intracellular)
   Genes: LAB52_RS07320

4. UDP-glucose 4-epimerase, EC 5.1.3.2
   UDP-D-glucose(2-) <-> UDP-alpha-D-galactose  (intracellular)
   Genes: galE

5. UTP:alpha-D-galactose-1-phosphate uridylyltransferase, EC 2.7.7.10
   H(+) + diphosphate(3-) + UDP-alpha-D-galactose <-> H(+) + UTP (3-) + alpha-D-galactose 1-phosphate(2-)  (intracellular)
   Genes: LAB52_RS07320

6. ATP:D-galactose 1-phosphotransferase, EC 2.7.1.6
   H(+) + alpha-D-galactose 1-phosphate(2-) + ADP <-> ATP + D-galactopyranose  (intracellular)
   Genes: LAB52_RS07325

7. R03634, EC 3.2.1.22
   raffinose + D-galactopyranose <-> stachyose + H2O  (intracellular)
   Genes: LAB52_RS07285

8. Stachyose fructohydrolase, EC 3.2.1.26
   stachyose + H2O <-> beta-D-fructofuranose + manninotriose  (intracellular)
   Genes: LAB52_RS01915

9. R05549, EC 3.2.1.22
   melibiose + D-galactopyranose <-> manninotriose + H2O  (intracellular)
   Genes: LAB52_RS07285

10. sucrose glucohydrolase, EC 3.2.1.10, 3.2.1.20, 3.2.1.26, 3.2.1.48
   sucrose + H2O <-> beta-D-fructofuranose + D-glucopyranose  (intracellular)
   Genes: LAB52_RS08760 or LAB52_RS09030

11. Raffinose fructohydrolase, EC 3.2.1.26
   H2O + raffinose <-> melibiose + beta-D-fructofuranose  (intracellular)
   Genes: LAB52_RS01915

12. melibiose galactohydrolase, EC 3.2.1.20, 3.2.1.22
   melibiose + H2O <-> D-glucopyranose + D-galactopyranose  (intracellular)
   Genes: LAB52_RS07285

13. Raffinose galactohydrolase, EC 3.2.1.22
   H2O + raffinose <-> sucrose + D-galactopyranose  (intracellular)
   Genes: LAB52_RS07285

14. Galactosylglycerol galactohydrolase, EC 3.2.1.22
   H2O + 3-beta-D-galactosyl-sn-glycerol <-> alditol + D-galactopyranose  (intracellular)
   Genes: LAB52_RS07285

15. Epimelibiose galactohydrolase, EC 3.2.1.22
   H2O + Epimelibiose <-> D-mannopyranose + D-galactopyranose  (intracellular)
   Genes: LAB52_RS07285

16. Melibiitol galactohydrolase, EC 3.2.1.22
   H2O + 1-O-β-D-glucopyranosyl-D-mannitol <-> D-glucitol + D-galactopyranose  (intracellular)
   Genes: LAB52_RS07285

17. 3-O-alpha-D-Galactosyl-1D-myo-inositol galactohydrolase, EC 3.2.1.22
   H2O + alpha-D-galactosyl-(1->3)-1D-myo-inositol <-> myo-inositol + D-galactopyranose  (intracellular)
   Genes: LAB52_RS07285

18. Galactan galactohydrolase, EC 3.2.1.23
   H2O + galactan <-> galactan + D-galactopyranose  (intracellular)
   Genes: LAB52_RS07350

19. UTP:D-Tagatose 6-phosphate 1-phosphotransferase, EC 2.7.1.11
   2 H(+) + D-tagatose 1,6-bisphosphate + UDP <-> UTP (3-) + D-tagatofuranose 6-phosphate(2-)  (intracellular)
   Genes: pfkA

20. ATP:D-tagatose-6-phosphate 1-phosphotransferase, EC 2.7.1.11, 2.7.1.144, 2.7.1.145, 2.7.1.56
   H(+) + D-tagatose 1,6-bisphosphate + ADP <-> ATP + D-tagatofuranose 6-phosphate(2-)  (intracellular)
   Genes: pfkA

21. CTP:D-Tagatose 6-phosphate 1-phosphotransferase, EC 2.7.1.11
   2 H(+) + D-tagatose 1,6-bisphosphate + CDP <-> CTP(3-) + D-tagatofuranose 6-phosphate(2-)  (intracellular)
   Genes: pfkA

22. ITP:D-Tagatose 6-phosphate 1-phosphotransferase, EC 2.7.1.11
   2 H(+) + D-tagatose 1,6-bisphosphate + IDP <-> ITP(3-) + D-tagatofuranose 6-phosphate(2-)  (intracellular)
   Genes: pfkA

23. Protein-N(pai)-phosphohistidine:sugar N(pai)-phosphotransferase, EC 2.7.1.69
   2 H(+) + galactitol 1-phosphate + Protein histidine <-> galactitol + Protein N(pi)-phospho-L-histidine  (intracellular)
   Genes: LAB52_RS00735

Genes: LAB52_RS03520, galU, LAB52_RS00735, LAB52_RS07285, pfkA, LAB52_RS01915, LAB52_RS08760, LAB52_RS09030, galE, LAB52_RS07320, LAB52_RS07325, LAB52_RS07350

Subsystem: Galactose metabolism